Phosphatidylethanolamine Biosynthesis PE(24:0/14:0) (SMP0150886, PW152555)

Organism: Bos taurus
Category: Metabolite Pathway / Metabolic
Propagated by homology from SMP0015838

Reactions among these elements:
1. Ethanolamine + Adenosine triphosphate => O-Phosphoethanolamine + Adenosine diphosphate + Hydrogen Ion; catalysed by Choline/ethanolamine kinase
2. Cytidine triphosphate + O-Phosphoethanolamine => Pyrophosphate + CDP-ethanolamine; catalysed by Ethanolamine-phosphate cytidylyltransferase (PCYT2)
3. CDP-ethanolamine + DG(24:0/14:0/0:0) => Cytidine monophosphate + PE(24:0/14:0); catalysed by Choline/ethanolaminephosphotransferase
4. PC(24:0/14:0) + L-Serine => Choline + PS(24:0/14:0); catalysed by Phosphatidylserine synthase
5. PS(24:0/14:0) => PE(24:0/14:0) + Carbon dioxide; catalysed by Phosphatidylserine decarboxylase

Proteins:
Ethanolamine-phosphate cytidylyltransferase (PCYT2, Q5EA75)

Metabolites:
Adenosine diphosphate; Adenosine triphosphate; Carbon dioxide; CDP-ethanolamine; Choline; Cytidine monophosphate; Cytidine triphosphate; DG(24:0/14:0/0:0); Ethanolamine; Hydrogen Ion; L-Serine; O-Phosphoethanolamine; PC(24:0/14:0); PE(24:0/14:0); Phosphatidylcholine; PS(24:0/14:0); Pyrophosphate

Description:
Phosphatidylethanolamines (PE) are a class of phospholipids that incorporate a phosphoric acid headgroup into a diacylglycerol backbone. They are the second most abundant phospholipid in eukaryotic cell membranes, and contrary to phosphatidylcholine, it is concentrated with phosphatidylserine in the cell membrane's inner leaflet. In Homo sapiens, there exist two phosphatidylethanolamine biosynthesis pathways. In the visualization, all enzymes that are dark green in colour are membrane-localized. The first pathway synthesizes phosphatidylethanolamine from ethanolamine via the Kennedy pathway. First, the cytosol-localized enzyme choline/ethanolamine kinase catalyzes the conversion of choline into phosphocholine. Second, choline-phosphate cytidylyltransferase, localized to the endoplasmic reticulum membrane, catalyzes the conversion of phosphocholine to CDP-choline. Last, choline/ethanolaminephosphotransferase catalyzes phosphatidylcholine biosynthesis from CDP-choline. It requires either magnesium or manganese ions as cofactors. Phosphatidylethanolamine is also synthesized from phosphatidylserine at the mitochondrial inner membrane by phosphatidylserine decarboxylase. Phosphatidylserine, itself, is synthesized using a base-exchange reaction with phosphatidylcholine. This reaction is catalyzed by phosphatidylserine synthase which is located in the endoplasmic reticulum membrane.

References:
PMID 19393038, PMID 16305752, PMID 6859873